Pentose phosphate pathway in Filifactor alocis ATCC 35896
Subsystem of Filifactor alocis ATCC 35896 (cgj-tang/MAMBO_MCMC_run), a genome-scale metabolic model of Filifactor alocis ATCC 35896. It holds 8 reactions and 7 genes.
The model file names no subsystems; reactions are grouped by the subsystem or pathway that their identifiers have in BiGG, VMH, KEGG or MetaCyc, so a group may be only a fragment of its pathway.

1. 2-Deoxy-D-ribose-5-phosphate acetaldehyde-lyase, EC 4.1.2.4
   2-deoxy-D-ribose 5-phosphate(2-) <-> acetaldehyde + Glyceraldehyde 3-phosphate  (cytosol)
   Genes: g.26890.CDS.1699 [g139]

2. transaldolase, EC 2.2.1.2
   Glyceraldehyde 3-phosphate + Sedoheptulose 7-phosphate <-> D-Erythrose 4-phosphate + D-Fructose 6-phosphate  (cytosol)

3. Sedoheptulose 1,7-bisphosphate D-glyceraldehyde-3-phosphate-lyase, EC 4.1.2.13
   Sedoheptulose 1,7-bisphosphate <-> Dihydroxyacetone phosphate + D-Erythrose 4-phosphate  (cytosol)
   Genes: g.26890.CDS.561 [g155]

4. transketolase, EC 2.2.1.1
   D-Erythrose 4-phosphate + D-xylulose 5-phosphate(2-) <-> D-Fructose 6-phosphate + Glyceraldehyde 3-phosphate  (cytosol)
   Genes: 546269.3.peg.879 [g306] and 546269.3.peg.880 [g307]

5. transketolase, EC 2.2.1.1
   alpha-D-Ribose 5-phosphate + D-xylulose 5-phosphate(2-) <-> Glyceraldehyde 3-phosphate + Sedoheptulose 7-phosphate  (cytosol)
   Genes: 546269.3.peg.879 [g306] and 546269.3.peg.880 [g307]

6. ATPSedoheptulose 7-phosphate 1-phosphotransferase, EC 2.7.1.11
   ATP + Sedoheptulose 7-phosphate -> ADP + H+ + Sedoheptulose 1,7-bisphosphate  (cytosol)
   Genes: g.26890.CDS.291 [g170]

7. ribose-5-phosphate isomerase, EC 5.3.1.6
   alpha-D-Ribose 5-phosphate <-> D-ribulose 5-phosphate(2-)  (cytosol)
   Genes: 546269.3.peg.1183 [g301]

8. ribulose 5-phosphate 3-epimerase, EC 5.1.3.1
   D-ribulose 5-phosphate(2-) <-> D-xylulose 5-phosphate(2-)  (cytosol)
   Genes: g.26890.CDS.607 [g300]

Genes: g.26890.CDS.1699, g.26890.CDS.561, g.26890.CDS.291, g.26890.CDS.607, 546269.3.peg.1183, 546269.3.peg.879, 546269.3.peg.880